Transport, extracellular in Enterococcus faecalis SF1592 (part 1 of 2)
Subsystem of AGORA2 Enterococcus faecalis SF1592, a genome-scale metabolic model of Enterococcus faecalis SF1592, version 2.01. It holds 174 reactions and 180 genes.

reaction | equation | compartment | EC | gene rule | PMID
1,5-Diaminopentane (cadaverine) export | 1,5-Diaminopentane [cytosol] => 1,5-Diaminopentane [extracellular space] | several | - | - | -
2-Oxobutanoate transport via proton symport, reversible | 2-Oxobutanoate [extracellular space] + H+ [extracellular space] <=> 2-Oxobutanoate [cytosol] + H+ [cytosol] | several | - | - | -
4-aminobenzoic acid transport via proton symport | 4-Aminobenzoate [extracellular space] + H+ [extracellular space] => 4-Aminobenzoate [cytosol] + H+ [cytosol] | several | - | - | -
5-Fluorouracil transport via Faciliated Diffusion | 5-Fluorouracil [extracellular space] <=> 5-Fluorouracil [cytosol] | several | - | - | -
Acetaldehyde Reversible Transport | Acetaldehyde [extracellular space] <=> Acetaldehyde [cytosol] | several | - | - | -
N-acetylglucosamine transport via proton symport irreversible | N-acetyl-D-glucosamine [extracellular space] + H+ [extracellular space] => N-acetyl-D-glucosamine [cytosol] + H+ [cytosol] | several | - | - | -
N-Acetyl-D-glucosamine transport via PEP:Pyr PTS | N-acetyl-D-glucosamine [extracellular space] + Phosphoenolpyruvate [cytosol] => N-acetyl-D-glucosamine 6-phosphate(2-) [cytosol] + Pyruvate [cytosol] | several | 2.7.1.69 | UCY_RS07925 and (UCY_RS07105 or UCY_RS11875 or UCY_RS07100) and (UCY_RS11875 or UCY_RS07100 or UCY_RS07105) and unknown gene | -
Transport of Pyruvate Reversible via Proton Symport | H+ [extracellular space] + Pyruvate [extracellular space] <=> H+ [cytosol] + Pyruvate [cytosol] | several | - | - | -
R acetoin diffusion | (R)-Acetoin [extracellular space] <=> (R)-Acetoin [cytosol] | several | - | - | -
acetate transporter | Acetate [extracellular space] <=> Acetate [cytosol] | several | - | - | -
adenine transport in via proton symport | Adenine [extracellular space] + H+ [extracellular space] => Adenine [cytosol] + H+ [cytosol] | several | - | - | -
Adenosine Transport Cnt3 | Adenosine [extracellular space] + H+ [extracellular space] <=> Adenosine [cytosol] + H+ [cytosol] | several | - | - | -
Adenosylcobalamin transport via ABC system | Adenosylcobalamin [extracellular space] + ATP [cytosol] + H2O [cytosol] => Adenosylcobalamin [cytosol] + ADP [cytosol] + H+ [cytosol] + phosphate [cytosol] | several | - | 1158630.3.1557_56.peg | -
L-alanyl-L-aspartate transport via ABC system | L-alanyl-L-aspartate [extracellular space] + ATP [cytosol] + H2O [cytosol] => ADP [cytosol] + L-alanyl-L-aspartate [cytosol] + H+ [cytosol] + phosphate [cytosol] | several | - | (UCY_RS19065 or UCY_RS08855) or (UCY_RS19055 or UCY_RS08845) or (UCY_RS08850 or UCY_RS19070) or (UCY_RS17190 or UCY_RS13215 or UCY_RS05810 or UCY_RS11865 or UCY_RS09655 or UCY_RS19050 or UCY_RS18935 or UCY_RS08830 or UCY_RS18745 or UCY_RS08380 or UCY_RS04600) | -
L-alanyl-L-glutamine transport via ABC system | L-alanyl-L-glutamine [extracellular space] + ATP [cytosol] + H2O [cytosol] => ADP [cytosol] + L-alanyl-L-glutamine [cytosol] + H+ [cytosol] + phosphate [cytosol] | several | - | (UCY_RS08855 or UCY_RS19065) or (UCY_RS19055 or UCY_RS08845) or (UCY_RS19070 or UCY_RS08850) or (UCY_RS05810 or UCY_RS13215 or UCY_RS17190 or UCY_RS08830 or UCY_RS18935 or UCY_RS19050 or UCY_RS11865 or UCY_RS09655 or UCY_RS18745 or UCY_RS08380 or UCY_RS04600) | -
L-alanyl-L-glutamate transport via ABC system | L-alanyl-L-glutamate [extracellular space] + ATP [cytosol] + H2O [cytosol] => ADP [cytosol] + L-alanyl-L-glutamate [cytosol] + H+ [cytosol] + phosphate [cytosol] | several | - | (UCY_RS19065 or UCY_RS08855) or (UCY_RS19055 or UCY_RS08845) or (UCY_RS08850 or UCY_RS19070) or (UCY_RS04600 or UCY_RS08380 or UCY_RS18745 or UCY_RS11865 or UCY_RS09655 or UCY_RS19050 or UCY_RS18935 or UCY_RS08830 or UCY_RS17190 or UCY_RS13215 or UCY_RS05810) | -
L-alanylglycine transport via ABC system | L-alanylglycine [extracellular space] + ATP [cytosol] + H2O [cytosol] => ADP [cytosol] + L-alanylglycine [cytosol] + H+ [cytosol] + phosphate [cytosol] | several | - | (UCY_RS08855 or UCY_RS19065) or (UCY_RS08845 or UCY_RS19055) or (UCY_RS08850 or UCY_RS19070) or (UCY_RS17190 or UCY_RS05810 or UCY_RS13215 or UCY_RS11865 or UCY_RS09655 or UCY_RS19050 or UCY_RS18935 or UCY_RS08830 or UCY_RS18745 or UCY_RS08380 or UCY_RS04600) | -
L-alanyl-L-histidine transport via ABC system | L-alanyl-L-histidine [extracellular space] + ATP [cytosol] + H2O [cytosol] => ADP [cytosol] + L-alanyl-L-histidine [cytosol] + H+ [cytosol] + phosphate [cytosol] | several | - | (UCY_RS19065 or UCY_RS08855) or (UCY_RS19055 or UCY_RS08845) or (UCY_RS19070 or UCY_RS08850) or (UCY_RS05810 or UCY_RS13215 or UCY_RS17190 or UCY_RS08830 or UCY_RS11865 or UCY_RS09655 or UCY_RS19050 or UCY_RS18935 or UCY_RS18745 or UCY_RS08380 or UCY_RS04600) | -
L-alanyl-L-leucine transport via ABC system | L-alanyl-L-leucine [extracellular space] + ATP [cytosol] + H2O [cytosol] => ADP [cytosol] + L-alanyl-L-leucine [cytosol] + H+ [cytosol] + phosphate [cytosol] | several | - | (UCY_RS08855 or UCY_RS19065) or (UCY_RS19055 or UCY_RS08845) or (UCY_RS08850 or UCY_RS19070) or (UCY_RS08830 or UCY_RS09655 or UCY_RS11865 or UCY_RS18935 or UCY_RS19050 or UCY_RS13215 or UCY_RS05810 or UCY_RS17190 or UCY_RS04600 or UCY_RS08380 or UCY_RS18745) | -
Transport of Alanine via Pat4 | L-alanine [extracellular space] <=> L-alanine [cytosol] | several | - | 1158630.3.1040.peg | -
L-alanyl-L-threonine transport via ABC system | L-alanyl-L-threonine [extracellular space] + ATP [cytosol] + H2O [cytosol] => ADP [cytosol] + L-alanyl-L-threonine [cytosol] + H+ [cytosol] + phosphate [cytosol] | several | - | (UCY_RS08855 or UCY_RS19065) or (UCY_RS19055 or UCY_RS08845) or (UCY_RS08850 or UCY_RS19070) or (UCY_RS08830 or UCY_RS18935 or UCY_RS19050 or UCY_RS11865 or UCY_RS09655 or UCY_RS05810 or UCY_RS13215 or UCY_RS17190 or UCY_RS08380 or UCY_RS04600 or UCY_RS18745) | -
Allatoin transport in via proton symport | Allantoin [extracellular space] + H+ [extracellular space] <=> Allantoin [cytosol] + H+ [cytosol] | several | - | UCY_RS03980 or UCY_RS18515 | -
arbutin transport via PEP:Pyr PTS | Arbutin [extracellular space] + Phosphoenolpyruvate [cytosol] => Arbutin 6-phosphate [cytosol] + Pyruvate [cytosol] | several | - | (UCY_RS16345 or UCY_RS12305 or UCY_RS06170) and unknown gene and UCY_RS07925 and (UCY_RS12305 or UCY_RS16345 or UCY_RS06170) and (UCY_RS06170 or UCY_RS12305 or UCY_RS16345) | -
L-arabinose transport via ABC system | L-arabinose [extracellular space] + ATP [cytosol] + H2O [cytosol] => ADP [cytosol] + L-arabinose [cytosol] + H+ [cytosol] + phosphate [cytosol] | several | 3.6.3.17 | (UCY_RS14960 and UCY_RS14965 and UCY_RS14970) or UCY_RS08985 | -
L-arginine transport via ABC system | L-arginine [extracellular space] + ATP [cytosol] + H2O [cytosol] => ADP [cytosol] + L-arginine [cytosol] + H+ [cytosol] + phosphate [cytosol] | several | 3.6.3.21 | 1158630.3.279_30.peg or 1158630.3.841_30.peg | -
Y+Lat2 Utilized Transport | L-arginine [extracellular space] + Ornithine [cytosol] <=> L-arginine [cytosol] + Ornithine [extracellular space] | several | - | 1158630.3.177.peg | -
L arginine transport in via proton symport | L-arginine [extracellular space] + H+ [extracellular space] => L-arginine [cytosol] + H+ [cytosol] | several | - | - | -
arsenobetaine transport in via ABC system | Arsenobetaine [extracellular space] + ATP [cytosol] + H2O [cytosol] => ADP [cytosol] + Arsenobetaine [cytosol] + H+ [cytosol] + phosphate [cytosol] | several | - | UCY_RS16540 and UCY_RS16535 and UCY_RS16540 | -
L-asparagine reversible transport via proton symport | L-asparagine [extracellular space] + H+ [extracellular space] <=> L-asparagine [cytosol] + H+ [cytosol] | several | - | - | -
L-aspartate reversible transport via proton symport | L-aspartate [extracellular space] + H+ [extracellular space] <=> L-aspartate [cytosol] + H+ [cytosol] | several | - | - | -
Calcium transport via proton antiport, irreversible | calcium(2+) [extracellular space] + H+ [cytosol] => calcium(2+) [cytosol] + H+ [extracellular space] | several | - | - | -
Cob(1)alamin transport via ABC system | ATP [cytosol] + Cob(I)alamin [extracellular space] + H2O [cytosol] => ADP [cytosol] + Cob(I)alamin [cytosol] + H+ [cytosol] + phosphate [cytosol] | several | 3.6.3.33 | unknown gene and UCY_RS12460 and UCY_RS12455 and UCY_RS12450 | -
Cob(II)alamin transport via ABC system | ATP [cytosol] + Cob(II)alamin [extracellular space] + H2O [cytosol] => ADP [cytosol] + Cob(II)alamin [cytosol] + H+ [cytosol] + phosphate [cytosol] | several | - | UCY_RS12450 and UCY_RS12455 and UCY_RS12460 | -
cadmium transport out via ABC system | ATP [cytosol] + Cadmium [cytosol] + H2O [cytosol] => ADP [cytosol] + Cadmium [extracellular space] + H+ [cytosol] + phosphate [cytosol] | several | 3.6.3.3, 3.6.3.46 | UCY_RS16465 or UCY_RS11305 or UCY_RS08675 or UCY_RS08155 | -
cellobiose transport via PEPPyr PTS | cellobiose [extracellular space] + Phosphoenolpyruvate [cytosol] => 6-Phospho-beta-D-glucosyl-(1,4)-D-glucose [cytosol] + Pyruvate [cytosol] | several | - | ((UCY_RS13490 or UCY_RS11935 or UCY_RS10130 or UCY_RS06275 or UCY_RS08505 or UCY_RS09375 or UCY_RS09345 or UCY_RS15140) and UCY_RS09370) or (UCY_RS13110 or UCY_RS09340 or UCY_RS09365 or UCY_RS10125) | -
L-cysteinylglycine transport via ABC system | ATP [cytosol] + L-cysteinylglycine [extracellular space] + H2O [cytosol] => ADP [cytosol] + L-cysteinylglycine [cytosol] + H+ [cytosol] + phosphate [cytosol] | several | - | (UCY_RS08855 or UCY_RS19065) or (UCY_RS19055 or UCY_RS08845) or (UCY_RS08850 or UCY_RS19070) or (UCY_RS04600 or UCY_RS08380 or UCY_RS18745 or UCY_RS09655 or UCY_RS11865 or UCY_RS19050 or UCY_RS18935 or UCY_RS08830 or UCY_RS17190 or UCY_RS13215 or UCY_RS05810) | -
choline transport via ABC system | ATP [cytosol] + Choline [extracellular space] + H2O [cytosol] => ADP [cytosol] + Choline [cytosol] + H+ [cytosol] + phosphate [cytosol] | several | - | UCY_RS08630 and UCY_RS08635 and UCY_RS08625 and UCY_RS08640 | -
Choline ABC transport | ATP [cytosol] + Choline sulfate [extracellular space] + H2O [cytosol] => ADP [cytosol] + Choline sulfate [cytosol] + H+ [cytosol] + phosphate [cytosol] | several | - | UCY_RS08640 and UCY_RS08635 and UCY_RS08630 and UCY_RS08625 | -
citrate transport in via proton symport | Citrate [extracellular space] + H+ [extracellular space] => Citrate [cytosol] + H+ [cytosol] | several | - | - | -
CO2 Transporter via Diffusion | CO2 [extracellular space] <=> CO2 [cytosol] | several | - | - | -
cobalt transport in/out via permease (no H+) | Co2+ [cytosol] <=> Co2+ [extracellular space] | several | - | UCY_RS09215 | -
L-carnitine transport via ABC system | ATP [cytosol] + L-Carnitine [extracellular space] + H2O [cytosol] => ADP [cytosol] + L-Carnitine [cytosol] + H+ [cytosol] + phosphate [cytosol] | several | - | UCY_RS08630 and UCY_RS08635 and UCY_RS08625 and UCY_RS08640 | -
cytosine transport in via proton symport | cytosine [extracellular space] + H+ [extracellular space] => cytosine [cytosol] + H+ [cytosol] | several | - | UCY_RS03980 | -
Crotono-betaine ABC transport | ATP [cytosol] + crotonobetaine [extracellular space] + H2O [cytosol] => ADP [cytosol] + crotonobetaine [cytosol] + H+ [cytosol] + phosphate [cytosol] | several | - | UCY_RS16535 and UCY_RS16540 and UCY_RS16540 | -
L-cysteine reversible transport via proton symport | L-cysteine [extracellular space] + H+ [extracellular space] <=> L-cysteine [cytosol] + H+ [cytosol] | several | - | - | -
Gemcitabine (2,2-difluorodeoxycytidine) Purine nucleoside ABC transporter | ATP [cytosol] + Gemcitabine [extracellular space] + H2O [cytosol] => ADP [cytosol] + Gemcitabine [cytosol] + H+ [cytosol] + phosphate [cytosol] | several | - | 1158630.3.215_22.peg or 1158630.3.216_22.peg or 1158630.3.217_23.peg or 1158630.3.218_24.peg or 1158630.3.219_25.peg | -
2,2-Difluorodeoxyuridine export | 2,2-Difluorodeoxyuridine [cytosol] => 2,2-Difluorodeoxyuridine [extracellular space] | several | - | 1158630.3.215_22.peg or 1158630.3.216_22.peg or 1158630.3.217_23.peg or 1158630.3.218_24.peg or 1158630.3.219_25.peg | -
L-Dopa/Dopamine antiport | L-dopa [extracellular space] + Dopamine [cytosol] <=> L-dopa [cytosol] + Dopamine [extracellular space] | several | - | 1158630.3.591.peg | -
L-Dopa/Dopamine antiport via Na+ and proton | L-dopa [extracellular space] + Dopamine [cytosol] + H+ [cytosol] + Sodium [extracellular space] <=> L-dopa [cytosol] + Dopamine [extracellular space] + H+ [extracellular space] + Sodium [cytosol] | several | - | 1158630.3.592.peg | -
Deoxyribose transport via ABC system | ATP [cytosol] + 2-deoxy-D-ribose [extracellular space] + H2O [cytosol] => ADP [cytosol] + 2-deoxy-D-ribose [cytosol] + H+ [cytosol] + phosphate [cytosol] | several | - | UCY_RS18330 and unknown genes | -
Ethanolamine transport in via proton symport | Ethanolamine [extracellular space] + H+ [extracellular space] => Ethanolamine [cytosol] + H+ [cytosol] | several | - | UCY_RS12360 | -
ethanol reversible transport via proton symport | Ethanol [extracellular space] + H+ [extracellular space] <=> Ethanol [cytosol] + H+ [cytosol] | several | - | - | -
5-fluorocytosine transport via Faciliated Diffusion | 5-Fluorocytosine [extracellular space] <=> 5-Fluorocytosine [cytosol] | several | - | - | -
iron (II) transport via ABC system | ATP [cytosol] + Fe2+ [extracellular space] + H2O [cytosol] => ADP [cytosol] + Fe2+ [cytosol] + H+ [cytosol] + phosphate [cytosol] | several | - | UCY_RS06885 | -
iron (III) transport via ABC system | ATP [cytosol] + Fe3+ [extracellular space] + H2O [cytosol] => ADP [cytosol] + Fe3+ [cytosol] + H+ [cytosol] + phosphate [cytosol] | several | 3.6.3.30 | - | -
Ferrichrome transport via ABC module | ATP [cytosol] + Ferrichrome [extracellular space] + H2O [cytosol] => ADP [cytosol] + Ferrichrome [cytosol] + H+ [cytosol] + phosphate [cytosol] | several | - | (UCY_RS18940 and (UCY_RS18955 or UCY_RS18950) and UCY_RS18945) or unknown genes and UCY_RS05060) | -
Folate Transport by ABCa11 | ATP [cytosol] + Folate [cytosol] + H2O [cytosol] => ADP [cytosol] + Folate [extracellular space] + H+ [cytosol] + phosphate [cytosol] | several | - | 1158630.3.886_25.peg | -
Folate secretion | Folate [cytosol] => Folate [extracellular space] | several | - | - | -
formate transport in via proton symport | Formate [extracellular space] + H+ [extracellular space] <=> Formate [cytosol] + H+ [cytosol] | several | - | UCY_RS18885 or UCY_RS11235 | -
D-fructose transport via PEP:Pyr PTS | D-Fructose [extracellular space] + Phosphoenolpyruvate [cytosol] => D-Fructose 1-phosphate [cytosol] + Pyruvate [cytosol] | several | - | UCY_RS07955 and UCY_RS07955 and UCY_RS07925 and unknown gene and UCY_RS07955 | -
Transport of D-Fructose via Uniport | D-Fructose [extracellular space] <=> D-Fructose [cytosol] | several | - | - | -
Galactitol transport via PEP:Pyr PTS | galactitol [extracellular space] + Phosphoenolpyruvate [cytosol] => Galactitol 1-phosphate [cytosol] + Pyruvate [cytosol] | several | - | UCY_RS07925 and unknown genes | -
D-galactose transport via ABC system | ATP [cytosol] + D-Galactose [extracellular space] + H2O [cytosol] => ADP [cytosol] + D-Galactose [cytosol] + H+ [cytosol] + phosphate [cytosol] | several | 3.6.3.17 | - | -
Galactose Transport (Uniport) | D-Galactose [extracellular space] <=> D-Galactose [cytosol] | several | - | - | -
D-glucosamine transport via PEP:Pyr PTS | D-Glucosamine [extracellular space] + Phosphoenolpyruvate [cytosol] => D-Glucosamine 6-phosphate [cytosol] + Pyruvate [cytosol] | several | - | UCY_RS07925 and unknown gene | -
gbbtn[c] ABC transport | ATP [cytosol] + gamma-butyrobetaine [extracellular space] + H2O [cytosol] => ADP [cytosol] + gamma-butyrobetaine [cytosol] + H+ [cytosol] + phosphate [cytosol] | several | - | UCY_RS16540 and UCY_RS16535 and UCY_RS16540 | -
D-gluconate transport via proton symport, reversible | D-gluconate [extracellular space] + H+ [extracellular space] <=> D-gluconate [cytosol] + H+ [cytosol] | several | - | - | -
D-glucose transport via ABC system | ATP [cytosol] + D-glucose [extracellular space] + H2O [cytosol] => ADP [cytosol] + D-glucose [cytosol] + H+ [cytosol] + phosphate [cytosol] | several | 3.6.3.17 | (UCY_RS14970 and UCY_RS14965 and UCY_RS14960) or UCY_RS08985 | -
D-glucose transport via PEP:Pyr PTS | D-glucose [extracellular space] + Phosphoenolpyruvate [cytosol] => D-Glucose 6-phosphate [cytosol] + Pyruvate [cytosol] | several | - | (UCY_RS15745 and unknown genes or (UCY_RS15745 and unknown gene and UCY_RS07925 and unknown genes or ((UCY_RS09080 or UCY_RS04435) and (UCY_RS09080 or UCY_RS04435)) | -
L-glutamine transport via ABC system | ATP [cytosol] + L-glutamine [extracellular space] + H2O [cytosol] => ADP [cytosol] + L-glutamine [cytosol] + H+ [cytosol] + phosphate [cytosol] | several | 3.6.3.21 | 1158630.3.1590_24.peg | -
L-glutamate transport via proton symport, reversible | L-glutamate [extracellular space] + H+ [extracellular space] <=> L-glutamate [cytosol] + H+ [cytosol] | several | - | UCY_RS06460 | -
Glycyl-L-asparagine transport via ABC system | ATP [cytosol] + Glycyl-L-asparagine [extracellular space] + H2O [cytosol] => ADP [cytosol] + Glycyl-L-asparagine [cytosol] + H+ [cytosol] + phosphate [cytosol] | several | - | (UCY_RS08855 or UCY_RS19065) or (UCY_RS19055 or UCY_RS08845) or (UCY_RS19070 or UCY_RS08850) or (UCY_RS08380 or UCY_RS04600 or UCY_RS18745 or UCY_RS19050 or UCY_RS18935 or UCY_RS11865 or UCY_RS09655 or UCY_RS08830 or UCY_RS17190 or UCY_RS05810 or UCY_RS13215) | -
Glycyl-L-aspartate transport via ABC system | ATP [cytosol] + Glycyl-L-aspartate [extracellular space] + H2O [cytosol] => ADP [cytosol] + Glycyl-L-aspartate [cytosol] + H+ [cytosol] + phosphate [cytosol] | several | - | (UCY_RS19065 or UCY_RS08855) or (UCY_RS08845 or UCY_RS19055) or (UCY_RS08850 or UCY_RS19070) or (UCY_RS18745 or UCY_RS08380 or UCY_RS04600 or UCY_RS17190 or UCY_RS13215 or UCY_RS05810 or UCY_RS19050 or UCY_RS18935 or UCY_RS11865 or UCY_RS09655 or UCY_RS08830) | -
Glycine betaine transport via ABC system | ATP [cytosol] + glycine betaine [extracellular space] + H2O [cytosol] => ADP [cytosol] + glycine betaine [cytosol] + H+ [cytosol] + phosphate [cytosol] | several | - | (UCY_RS16540 and UCY_RS16535 and UCY_RS16540) or UCY_RS07745 or UCY_RS07750 or UCY_RS16535 | -
Gly-Cys ABC transporter | ATP [cytosol] + Gly-Cys [extracellular space] + H2O [cytosol] => ADP [cytosol] + Gly-Cys [cytosol] + H+ [cytosol] + phosphate [cytosol] | several | - | (UCY_RS19065 or UCY_RS08855) or (UCY_RS08845 or UCY_RS19055) or (UCY_RS08850 or UCY_RS19070) or (UCY_RS08380 or UCY_RS04600 or UCY_RS18745 or UCY_RS08830 or UCY_RS18935 or UCY_RS19050 or UCY_RS11865 or UCY_RS09655 or UCY_RS13215 or UCY_RS05810 or UCY_RS17190) | -
Glycerol Transport via Channel | Glycerol [cytosol] <=> Glycerol [extracellular space] | several | - | UCY_RS13845 or UCY_RS13380 | -
Glycyl-L-glutamine transport via ABC system | ATP [cytosol] + Glycyl-L-glutamine [extracellular space] + H2O [cytosol] => ADP [cytosol] + Glycyl-L-glutamine [cytosol] + H+ [cytosol] + phosphate [cytosol] | several | - | (UCY_RS08855 or UCY_RS19065) or (UCY_RS19055 or UCY_RS08845) or (UCY_RS19070 or UCY_RS08850) or (UCY_RS08380 or UCY_RS04600 or UCY_RS18745 or UCY_RS08830 or UCY_RS18935 or UCY_RS19050 or UCY_RS09655 or UCY_RS11865 or UCY_RS13215 or UCY_RS05810 or UCY_RS17190) | -
Glycyl-L-glutamate transport via ABC system | ATP [cytosol] + Glycyl-L-glutamate [extracellular space] + H2O [cytosol] => ADP [cytosol] + Glycyl-L-glutamate [cytosol] + H+ [cytosol] + phosphate [cytosol] | several | - | (UCY_RS19065 or UCY_RS08855) or (UCY_RS19055 or UCY_RS08845) or (UCY_RS08850 or UCY_RS19070) or (UCY_RS04600 or UCY_RS08380 or UCY_RS18745 or UCY_RS18935 or UCY_RS19050 or UCY_RS11865 or UCY_RS09655 or UCY_RS08830 or UCY_RS17190 or UCY_RS13215 or UCY_RS05810) | -
Transport of Glycylleucine by the Apical Pept1 Amino Acid Transporters | Glycylleucine [extracellular space] + H+ [extracellular space] => Glycylleucine [cytosol] + H+ [cytosol] | several | - | (UCY_RS19065 or UCY_RS08855) or (UCY_RS08845 or UCY_RS19055) or (UCY_RS08850 or UCY_RS19070) or (UCY_RS18745 or UCY_RS04600 or UCY_RS08380 or UCY_RS17190 or UCY_RS13215 or UCY_RS05810 or UCY_RS11865 or UCY_RS09655 or UCY_RS18935 or UCY_RS19050 or UCY_RS08830) | -
Glycyl-L-methionine transport via ABC system | ATP [cytosol] + Glycyl-L-methionine [extracellular space] + H2O [cytosol] => ADP [cytosol] + Glycyl-L-methionine [cytosol] + H+ [cytosol] + phosphate [cytosol] | several | - | (UCY_RS08855 or UCY_RS19065) or (UCY_RS08845 or UCY_RS19055) or (UCY_RS08850 or UCY_RS19070) or (UCY_RS13215 or UCY_RS05810 or UCY_RS17190 or UCY_RS08830 or UCY_RS19050 or UCY_RS18935 or UCY_RS11865 or UCY_RS09655 or UCY_RS18745 or UCY_RS08380 or UCY_RS04600) | -